Parageobacillus_toebii_MAG_01_testmultiplegenomes (TheMEMOLab/SalmonMicrobialGenomeAtlas_SMGA): Alanine, aspartate and glutamate metabolism
Organism: Parageobacillus toebii
11 reactions and 14 genes.
The model file names no subsystems; reactions are grouped by the subsystem or pathway that their identifiers have in BiGG, VMH, KEGG or MetaCyc, so a group may be only a fragment of its pathway.

1. Carbon dioxide ammonia ligase ADP forming carbamate phosphorylating (R_rxn00113), EC 6.3.4.16, 6.3.4.16-
   2 ATP + H2O + CO2 + Ammonium → 3 H+ + 2 ADP + Phosphate + Carbamoyl phosphate  (cytosol)
   Genes: Parageobacillus_toebii_MAG_01__testmultiplegenomes.RAST.CDS.1029

2. L Alanine NAD plus oxidoreductase deaminating (R_rxn00278), EC 1.4.1.1
   H2O + NAD+ + L-Alanine ⇌ H+ + Pyruvate + Ammonium + NADH  (cytosol)
   Genes: Parageobacillus_toebii_MAG_01__testmultiplegenomes.RAST.CDS.771

3. L Glutamate NADP plus oxidoreductase transaminating (R_rxn00085), EC 1.4.1.13
   NADP+ + 2 L-Glutamate ⇌ H+ + NADPH + 2-Oxoglutarate + L-Glutamine  (cytosol)
   Genes: Parageobacillus_toebii_MAG_01__testmultiplegenomes.RAST.CDS.56

4. L glutamate NAD plus oxidoreductase deaminating (R_rxn00182), EC 1.4.1.2, 1.4.1.3, 1.4.1.4
   H2O + NAD+ + L-Glutamate ⇌ H+ + Ammonium + NADH + 2-Oxoglutarate  (cytosol)
   Genes: Parageobacillus_toebii_MAG_01__testmultiplegenomes.RAST.CDS.1558

5. L Glutamate NADP plus oxidoreductase deaminating (R_rxn00184), EC 1.4.1.3, 1.4.1.4
   H2O + NADP+ + L-Glutamate ⇌ H+ + Ammonium + NADPH + 2-Oxoglutarate  (cytosol)
   Genes: Parageobacillus_toebii_MAG_01__testmultiplegenomes.RAST.CDS.56

6. L Aspartate 2 oxoglutarate aminotransferase (R_rxn00260), EC 2.6.1.1
   2-Oxoglutarate + L-Aspartate ⇌ L-Glutamate + Oxaloacetate  (cytosol)
   Genes: Parageobacillus_toebii_MAG_01__testmultiplegenomes.RAST.CDS.1769

7. L glutamine D fructose 6 phosphate isomerase deaminating (R_rxn00555), EC 2.6.1.16
   L-Glutamine + D-Fructose 6-phosphate ⇌ L-Glutamate + D-Glucosamine 6-phosphate  (cytosol)
   Genes: Parageobacillus_toebii_MAG_01__testmultiplegenomes.RAST.CDS.106 or Parageobacillus_toebii_MAG_01__testmultiplegenomes.RAST.CDS.107

8. L Glutamine amidohydrolase (R_rxn00189), EC 3.5.1.2, 3.5.1.38, 6.3.5.4
   H2O + L-Glutamine → Ammonium + L-Glutamate  (cytosol)
   Genes: Parageobacillus_toebii_MAG_01__testmultiplegenomes.RAST.CDS.1249

9. L aspartate L glutamine amido ligase AMP forming (R_rxn00416), EC 6.3.5.4
   ATP + H2O + L-Glutamine + L-Aspartate → 2 H+ + Diphosphate + AMP + L-Glutamate + L-Asparagine  (cytosol)
   Genes: (Parageobacillus_toebii_MAG_01__testmultiplegenomes.RAST.CDS.1619 or Parageobacillus_toebii_MAG_01__testmultiplegenomes.RAST.CDS.43) or (Parageobacillus_toebii_MAG_01__testmultiplegenomes.RAST.CDS.1341 or Parageobacillus_toebii_MAG_01__testmultiplegenomes.RAST.CDS.947)

10. L Asparagine amidohydrolase (R_rxn00342), EC 3.5.1.1, 3.5.1.38
   H2O + L-Asparagine → Ammonium + L-Aspartate  (cytosol)
   Genes: Parageobacillus_toebii_MAG_01__testmultiplegenomes.RAST.CDS.728

11. L Aspartic acid oxygen oxidoreductase deaminating (R_rxn00262), EC 1.4.3.16, 1.4.3.2
   H2O + O2 + L-Aspartate → Hydrogen peroxide + Ammonium + Oxaloacetate  (cytosol)
   Genes: Parageobacillus_toebii_MAG_01__testmultiplegenomes.RAST.CDS.557